# Metabolic pathways - Streptococcus anginosus C1051 (part 4 of 4)
KEGG pathway sang01100
Organism: Streptococcus anginosus C1051 (Prokaryotes > Bacteria > Bacilli > Streptococcus)
Projected from a reference pathway through KEGG orthologs, so not all of it need apply to this organism.

Further reactions:
Biotin <=> Biotinyl-5'-AMP. ATP + Biotin <=> Diphosphate + Biotinyl-5'-AMP (R01074, EC 6.3.4.15). Catalysed by BirA family transcriptional regulator, biotin operon repressor / biotin---[acetyl-CoA-carboxylase] ligase: birA (SAIN_1056).
Biotinyl-5'-AMP <=> Holo-[carboxylase]. Biotinyl-5'-AMP + Apo-[carboxylase] <=> AMP + Holo-[carboxylase] (R05145, EC 6.3.4.15). Catalysed by BirA family transcriptional regulator, biotin operon repressor / biotin---[acetyl-CoA-carboxylase] ligase: birA.
Starch <=> Dextrin. Starch <=> Dextrin + Maltose (R02112, EC 3.2.1.1). Catalysed by alpha-amylase: amy (SAIN_1022).
Maltodextrin <=> Maltose. Maltodextrin + H2O <=> Maltose (R11262, EC 3.2.1.1). Catalysed by alpha-amylase: amy.
Maltose <=> D-Glucose. Amylose + n D-Glucose <=> n Maltose (R05196, EC 2.4.1.25). Catalysed by 4-alpha-glucanotransferase: malQ.
S-Adenosyl-L-homocysteine <=> S-Inosyl-L-homocysteine. S-Adenosyl-L-homocysteine + H2O <=> S-Inosyl-L-homocysteine + Ammonia (R00193, EC 3.5.4.28). Catalysed by 5-methylthioadenosine/S-adenosylhomocysteine deaminase: SAIN_1600.
Tetrahydrobiopterin <=> 7,8-Dihydrobiopterin. Tetrahydrobiopterin + NADP+ <=> 7,8-Dihydrobiopterin + NADPH + H+ (R11765, EC 1.5.1.3). Catalysed by dihydrofolate reductase: folA.
N-Acetylneuraminate <=> N-Acetyl-D-mannosamine. N-Acetylneuraminate <=> N-Acetyl-D-mannosamine + Pyruvate (R01811, EC 4.1.3.3). Catalysed by N-acetylneuraminate lyase: SAIN_0089.
Propanoate <=> Propanoyl phosphate. ATP + Propanoate <=> ADP + Propanoyl phosphate (R01353, EC 2.7.2.1). Catalysed by acetate kinase: ackA.
D-Galactosamine 6-phosphate <=> D-Tagatose 6-phosphate. D-Galactosamine 6-phosphate + H2O <=> D-Tagatose 6-phosphate + Ammonia (R08365, EC 3.5.99.-). Catalysed by D-galactosamine 6-phosphate deaminase/isomerase: SAIN_0073.
D-Tagatose 6-phosphate <=> D-Tagatose 1,6-bisphosphate. D-Tagatose 6-phosphate + ATP <=> D-Tagatose 1,6-bisphosphate + ADP (R03236, EC 2.7.1.11, 2.7.1.144). Catalysed by 6-phosphofructokinase 1: pfkA; tagatose 6-phosphate kinase: lacC (SAIN_1270).
D-Tagatose 1,6-bisphosphate <=> D-Glyceraldehyde 3-phosphate. D-Tagatose 1,6-bisphosphate <=> Glycerone phosphate + D-Glyceraldehyde 3-phosphate (R01069, EC 4.1.2.40). Catalysed by tagatose 1,6-diphosphate aldolase: lacD (SAIN_0074), lacD1 (SAIN_1275).
D-Tagatose 6-phosphate <=> D-Tagatose 1,6-bisphosphate. CTP + D-Tagatose 6-phosphate <=> CDP + D-Tagatose 1,6-bisphosphate (R03237, EC 2.7.1.11). Catalysed by 6-phosphofructokinase 1: pfkA.
D-Tagatose 6-phosphate <=> D-Tagatose 1,6-bisphosphate. UTP + D-Tagatose 6-phosphate <=> UDP + D-Tagatose 1,6-bisphosphate (R03238, EC 2.7.1.11). Catalysed by 6-phosphofructokinase 1: pfkA.
D-Tagatose 6-phosphate <=> D-Tagatose 1,6-bisphosphate. ITP + D-Tagatose 6-phosphate <=> IDP + D-Tagatose 1,6-bisphosphate (R03239, EC 2.7.1.11). Catalysed by 6-phosphofructokinase 1: pfkA.
myo-Inositol 4-phosphate <=> myo-Inositol. myo-Inositol 4-phosphate + H2O <=> myo-Inositol + Orthophosphate (R01186, EC 3.1.3.25). Catalysed by myo-inositol-1(or 4)-monophosphatase: suhB.
Glycerone <=> Glycerone phosphate. Phosphoenolpyruvate + Glycerone <=> Pyruvate + Glycerone phosphate (R01012, EC 2.7.1.121). Catalysed by phosphoenolpyruvate---glycerone phosphotransferase subunit DhaK: SAIN_0062; phosphoenolpyruvate---glycerone phosphotransferase subunit DhaL: SAIN_0063; phosphoenolpyruvate---glycerone phosphotransferase subunit DhaM: SAIN_0064.
Glycerone <=> Glycerol. Glycerol + NAD+ <=> Glycerone + NADH + H+ (R01034, EC 1.1.1.6). Catalysed by glycerol dehydrogenase: gldA (SAIN_1220).
3,4-Dihydroxymandelaldehyde <=> 3,4-Dihydroxyphenylethyleneglycol. 3,4-Dihydroxyphenylethyleneglycol + NAD+ <=> 3,4-Dihydroxymandelaldehyde + NADH + H+ (R04880, EC 1.1.1.1). Catalysed by acetaldehyde dehydrogenase / alcohol dehydrogenase: adhE.
3'-Phosphoadenylyl sulfate <=> Adenylyl sulfate. 3'-Phosphoadenylyl sulfate + H2O <=> Adenylyl sulfate + Orthophosphate (R00508, EC 3.1.3.7). Catalysed by bifunctional oligoribonuclease and PAP phosphatase NrnA: SAIN_1238.
UDP-L-arabinose <=> UDP-L-arabinofuranose (R09009, EC 5.4.99.9). Catalysed by UDP-galactopyranose mutase: SAIN_1717.
Lactose <=> Lactose 6'-phosphate. Protein N(pi)-phospho-L-histidine + Lactose <=> Protein histidine + Lactose 6'-phosphate (R04393, EC 2.7.1.207). Catalysed by lactose PTS system EIIA component: lacF (SAIN_1266); lactose PTS system EIICB component: lacE (SAIN_1265).
Lactose 6'-phosphate <=> D-Galactose 6-phosphate. Lactose 6'-phosphate + H2O <=> beta-D-Glucose + D-Galactose 6-phosphate (R03256, EC 3.2.1.85). Catalysed by 6-phospho-beta-galactosidase: lacG (SAIN_1267).
D-Galactose 6-phosphate <=> D-Tagatose 6-phosphate (R03240, EC 5.3.1.26). Catalysed by galactose-6-phosphate isomerase: lacA (SAIN_1273).
Raffinose <=> Melibiose. Raffinose + H2O <=> Melibiose + D-Fructose (R02410, EC 3.2.1.26). Catalysed by beta-fructofuranosidase: scrB.
Stachyose <=> D-Gal alpha 1->6D-Gal alpha 1->6D-Glucose. Stachyose + H2O <=> D-Gal alpha 1->6D-Gal alpha 1->6D-Glucose + D-Fructose (R03635, EC 3.2.1.26). Catalysed by beta-fructofuranosidase: scrB.
sn-Glycerol 3-phosphate <=> Glycerone phosphate. sn-Glycerol 3-phosphate + NAD+ <=> Glycerone phosphate + NADH + H+ (R00842, EC 1.1.1.94). Catalysed by glycerol-3-phosphate dehydrogenase (NAD(P)+): gpsA (SAIN_1618).
sn-Glycerol 3-phosphate <=> Glycerone phosphate. sn-Glycerol 3-phosphate + NADP+ <=> Glycerone phosphate + NADPH + H+ (R00844, EC 1.1.1.94). Catalysed by glycerol-3-phosphate dehydrogenase (NAD(P)+): gpsA.
sn-Glycerol 3-phosphate <=> Glycerol. ATP + Glycerol <=> ADP + sn-Glycerol 3-phosphate (R00847, EC 2.7.1.30). Catalysed by glycerol kinase: glpK (SAIN_1651).
sn-Glycerol 3-phosphate <=> 1-Acyl-sn-glycerol 3-phosphate. Acyl phosphate + sn-Glycerol 3-phosphate <=> 1-Acyl-sn-glycerol 3-phosphate + Orthophosphate (R12241, EC 2.3.1.275). Catalysed by acyl phosphate:glycerol-3-phosphate acyltransferase: SAIN_0988.
1,2-Diacyl-sn-glycerol <=> Phosphatidate. ATP + 1,2-Diacyl-sn-glycerol <=> ADP + Phosphatidate (R02240, EC 2.7.1.107). Catalysed by diacylglycerol kinase (ATP): SAIN_0886.
Diglucosyldiacylglycerol <=> Glycerophosphoglycoglycerolipid. Phosphatidylglycerol + Diglucosyldiacylglycerol <=> 1,2-Diacyl-sn-glycerol + Glycerophosphoglycoglycerolipid (R05081, EC 2.7.8.20). Catalysed by lipoteichoic acid synthase: SAIN_1200.
1,2-Diacyl-sn-glycerol <=> 1,2-Diacyl-3-alpha-D-glucosyl-sn-glycerol. UDP-glucose + 1,2-Diacyl-sn-glycerol <=> UDP + 1,2-Diacyl-3-alpha-D-glucosyl-sn-glycerol (R10850, EC 2.4.1.337). Catalysed by 1,2-diacylglycerol 3-alpha-glucosyltransferase: SAIN_0677.
1,2-Diacyl-3-alpha-D-glucosyl-sn-glycerol <=> alpha-Kojibiosyldiacylglycerol. UDP-glucose + 1,2-Diacyl-3-alpha-D-glucosyl-sn-glycerol <=> UDP + alpha-Kojibiosyldiacylglycerol (R05164, EC 2.4.1.208). Catalysed by 1,2-diacylglycerol-3-alpha-glucose alpha-1,2-glucosyltransferase: SAIN_0676.
alpha-Kojibiosyldiacylglycerol <=> Glycerophosphoglycoglycerolipid. Phosphatidylglycerol + alpha-Kojibiosyldiacylglycerol <=> 1,2-Diacyl-sn-glycerol + Glycerophosphoglycoglycerolipid (R10849, EC 2.7.8.20). Catalysed by lipoteichoic acid synthase: SAIN_1200.
N-Acetyl-D-glucosamine 6-phosphate <=> D-Glucosamine 6-phosphate. N-Acetyl-D-glucosamine 6-phosphate + H2O <=> D-Glucosamine 6-phosphate + Acetate (R02059, EC 3.5.1.25). Catalysed by N-acetylglucosamine-6-phosphate deacetylase: nagA (SAIN_0297).
N-Acetyl-D-glucosamine 6-phosphate <=> N-Acetyl-D-mannosamine 6-phosphate (R02087, EC 5.1.3.9). Catalysed by N-acylglucosamine-6-phosphate 2-epimerase: nanE (SAIN_0083).
CDP-diacylglycerol <=> Phosphatidylglycerophosphate. CDP-diacylglycerol + sn-Glycerol 3-phosphate <=> CMP + Phosphatidylglycerophosphate (R01801, EC 2.7.8.5). Catalysed by CDP-diacylglycerol---glycerol-3-phosphate 3-phosphatidyltransferase: pgsA (SAIN_1819).
Phosphatidylglycerophosphate <=> Phosphatidylglycerol. Phosphatidylglycerophosphate + H2O <=> Phosphatidylglycerol + Orthophosphate (R02029, EC 3.1.3.27). Catalysed by phosphatidylglycerophosphatase: SAIN_1418.
Cardiolipin <=> Phosphatidylglycerol. 2 Phosphatidylglycerol <=> Cardiolipin + Glycerol (R07390, EC 2.7.8.-). Catalysed by cardiolipin synthase A/B: cls (SAIN_1738).
D-Glucose 6-phosphate <=> D-Glucose. ATP + D-Glucose <=> ADP + D-Glucose 6-phosphate (R00299, EC 2.7.1.2). Catalysed by glucokinase: glcK.
D-Glucose 6-phosphate <=> D-Fructose 6-phosphate (R00771, EC 5.3.1.9). Catalysed by glucose-6-phosphate isomerase: pgi.
Cys-Gly <=> Glycine + L-Cysteine. Cys-Gly + H2O <=> L-Cysteine + Glycine (R00899, EC 3.4.11.2). Catalysed by aminopeptidase N: pepN (SAIN_1177).
R-S-Cysteinylglycine <=> S-Substituted L-cysteine. R-S-Cysteinylglycine + H2O <=> S-Substituted L-cysteine + Glycine (R04951, EC 3.4.11.2). Catalysed by aminopeptidase N: pepN.
Glutathione disulfide <=> Glutathione. 2 Glutathione + NADP+ <=> Glutathione disulfide + NADPH + H+ (R00115, EC 1.8.1.7). Catalysed by glutathione reductase (NADPH): gor (SAIN_1158).
L-Asparagine <=> L-Aspartate. L-Asparagine + H2O <=> L-Aspartate + Ammonia (R00485, EC 3.5.1.1). Catalysed by L-asparaginase: ansB (SAIN_1430).
ITP <=> IMP. ITP + H2O <=> IMP + Diphosphate (R00720, EC 3.6.1.66). Catalysed by XTP/dITP diphosphohydrolase: SAIN_1344.
ITP <=> IDP. ATP + IDP <=> ADP + ITP (R00722, EC 2.7.4.6). Catalysed by nucleoside-diphosphate kinase: ndk.
Ethanol <=> Acetaldehyde. Ethanol + NAD+ <=> Acetaldehyde + NADH + H+ (R00754, EC 1.1.1.1). Catalysed by acetaldehyde dehydrogenase / alcohol dehydrogenase: adhE.
ADP-ribose <=> D-Ribose 5-phosphate. ADP-ribose + H2O <=> AMP + D-Ribose 5-phosphate (R01054, EC 3.6.1.13, 3.6.1.-). Catalysed by ADP-ribose diphosphatase: SAIN_0515.
Butanal <=> Butanoyl-CoA. Butanal + CoA + NAD+ <=> Butanoyl-CoA + NADH + H+ (R01172, EC 1.2.1.10). Catalysed by acetaldehyde dehydrogenase / alcohol dehydrogenase: adhE.
L-Asparagine <=> 2-Oxosuccinamate. L-Asparagine + 2-Oxo acid <=> 2-Oxosuccinamate + L-Amino acid (R01346, EC 2.6.1.14). Catalysed by asparagine---oxo-acid transaminase: asp (SAIN_1004).
Deoxycytidine <=> dCMP. dCMP + H2O <=> Deoxycytidine + Orthophosphate (R01664, EC 3.1.3.-). Catalysed by pyrimidine 5'-nucleotidase: SAIN_1161.
Butanoic acid <=> Butanoyl-CoA. Butanoyl-CoA + Acetate <=> Butanoic acid + Acetyl-CoA (R01179, EC 2.8.3.8). Catalysed by acetate CoA/acetoacetate CoA-transferase alpha subunit: ctfA; acetate CoA/acetoacetate CoA-transferase beta subunit: cftB.
(R)-S-Lactoylglutathione <=> (R)-Lactate. (R)-S-Lactoylglutathione + H2O <=> Glutathione + (R)-Lactate (R01736, EC 3.1.2.6). Catalysed by hydroxyacylglutathione hydrolase: SAIN_0598.
O-Acetyl-L-homoserine <=> L-Homoserine. Acetyl-CoA + L-Homoserine <=> CoA + O-Acetyl-L-homoserine (R01776, EC 2.3.1.31). Catalysed by homoserine O-succinyltransferase/O-acetyltransferase: metA.
O-Acetyl-L-homoserine <=> L-Homocysteine. O-Acetyl-L-homoserine + Thiosulfate + Thioredoxin + H+ <=> L-Homocysteine + Sulfite + Thioredoxin disulfide + Acetate (R02026). Catalysed by cystathionine gamma-synthase: metB.
(S)-Lactaldehyde <=> Methylglyoxal. (S)-Lactaldehyde + NAD+ <=> Methylglyoxal + NADH + H+ (R10715, EC 1.1.1.6). Catalysed by glycerol dehydrogenase: gldA.
Nicotinamide-beta-riboside <=> Nicotinamide. Nicotinamide-beta-riboside + Orthophosphate <=> Nicotinamide + alpha-D-Ribose 1-phosphate (R02294, EC 2.4.2.1). Catalysed by purine-nucleoside phosphorylase: punA; purine-nucleoside phosphorylase: deoD.
Nicotinamide D-ribonucleotide <=> NAD+. ATP + Nicotinamide D-ribonucleotide <=> Diphosphate + NAD+ (R00137, EC 2.7.7.18). Catalysed by nicotinate-nucleotide adenylyltransferase: nadD.
Deoxyuridine <=> dUMP. ATP + Deoxyuridine <=> ADP + dUMP (R02099, EC 2.7.1.21). Catalysed by thymidine kinase: tdk.
Deoxyuridine <=> dUMP. dUMP + H2O <=> Deoxyuridine + Orthophosphate (R02102, EC 3.1.3.-). Catalysed by pyrimidine 5'-nucleotidase: SAIN_1161.
Deoxyuridine <=> Uracil. Deoxyuridine + Orthophosphate <=> Uracil + 2-Deoxy-D-ribose 1-phosphate (R02484, EC 2.4.2.2, 2.4.2.1). Catalysed by pyrimidine-nucleoside phosphorylase: pdp; purine-nucleoside phosphorylase: punA; purine-nucleoside phosphorylase: deoD.
(R)-S-Lactoylglutathione <=> Methylglyoxal. (R)-S-Lactoylglutathione <=> Glutathione + Methylglyoxal (R02530, EC 4.4.1.5). Catalysed by lactoylglutathione lyase: lguL (SAIN_0723), SAIN_1581.
beta-D-Fructose 6-phosphate <=> alpha-D-Glucose 6-phosphate. alpha-D-Glucose 6-phosphate <=> beta-D-Fructose 6-phosphate (R02740, EC 5.3.1.9). Catalysed by glucose-6-phosphate isomerase: pgi.
2-Deoxy-D-ribose 5-phosphate <=> D-Glyceraldehyde 3-phosphate. 2-Deoxy-D-ribose 5-phosphate <=> D-Glyceraldehyde 3-phosphate + Acetaldehyde (R01066, EC 4.1.2.4). Catalysed by deoxyribose-phosphate aldolase: deoC (SAIN_1015).
3-Oxoacyl-[acyl-carrier protein] <=> (3R)-3-Hydroxyacyl-[acyl-carrier protein]. (3R)-3-Hydroxyacyl-[acyl-carrier protein] + NADP+ <=> 3-Oxoacyl-[acyl-carrier protein] + NADPH + H+ (R02767, EC 1.1.1.100). Catalysed by 3-oxoacyl-[acyl-carrier protein] reductase: fabG, fabG1.
(3R)-3-Hydroxyacyl-[acyl-carrier protein] <=> trans-2,3-Dehydroacyl-[acyl-carrier protein]. (3R)-3-Hydroxyacyl-[acyl-carrier protein] <=> trans-2,3-Dehydroacyl-[acyl-carrier protein] + H2O (R10208, EC 4.2.1.59). Catalysed by 3-hydroxyacyl-[acyl-carrier-protein] dehydratase: fabZ.
UDP-N-acetylmuramoyl-L-alanine <=> UDP-N-acetylmuramoyl-L-alanyl-D-glutamate. ATP + UDP-N-acetylmuramoyl-L-alanine + D-Glutamate <=> ADP + Orthophosphate + UDP-N-acetylmuramoyl-L-alanyl-D-glutamate (R02783, EC 6.3.2.9). Catalysed by UDP-N-acetylmuramoylalanine--D-glutamate ligase: murD (SAIN_0439).
UDP-N-acetylmuramoyl-L-alanyl-D-glutamate <=> UDP-N-acetylmuramoyl-L-alanyl-gamma-D-glutamyl-L-lysine. ATP + UDP-N-acetylmuramoyl-L-alanyl-D-glutamate + L-Lysine <=> ADP + Orthophosphate + UDP-N-acetylmuramoyl-L-alanyl-gamma-D-glutamyl-L-lysine (R02786, EC 6.3.2.7). Catalysed by UDP-N-acetylmuramoyl-L-alanyl-D-glutamate-L-lysine ligase: murE (SAIN_0463).
UDP-N-acetylmuramoyl-L-alanyl-gamma-D-glutamyl-L-lysine <=> UDPMurNAc(oyl-L-Ala-D-gamma-Glu-L-Lys-D-Ala-D-Ala). ATP + UDP-N-acetylmuramoyl-L-alanyl-gamma-D-glutamyl-L-lysine + D-Alanyl-D-alanine <=> ADP + Orthophosphate + UDPMurNAc(oyl-L-Ala-D-gamma-Glu-L-Lys-D-Ala-D-Ala) (R04573, EC 6.3.2.10). Catalysed by UDP-N-acetylmuramoyl-tripeptide--D-alanyl-D-alanine ligase: murF.
UDPMurNAc(oyl-L-Ala-D-gamma-Glu-L-Lys-D-Ala-D-Ala) <=> MurAc(oyl-L-Ala-D-gamma-Glu-L-Lys-D-Ala-D-Ala)-diphospho-undecaprenol. UDPMurNAc(oyl-L-Ala-D-gamma-Glu-L-Lys-D-Ala-D-Ala) + di-trans,poly-cis-Undecaprenyl phosphate <=> UMP + MurAc(oyl-L-Ala-D-gamma-Glu-L-Lys-D-Ala-D-Ala)-diphospho-undecaprenol (R05629, EC 2.7.8.13). Catalysed by phospho-N-acetylmuramoyl-pentapeptide-transferase: mraY.
MurAc(oyl-L-Ala-D-gamma-Glu-L-Lys-D-Ala-D-Ala)-diphospho-undecaprenol <=> Undecaprenyl-diphospho-N-acetylmuramoyl-(N-acetylglucosamine)-L-alanyl-gamma-D-glutamyl-L-lysyl-D-alanyl-D-alanine. MurAc(oyl-L-Ala-D-gamma-Glu-L-Lys-D-Ala-D-Ala)-diphospho-undecaprenol + UDP-N-acetyl-alpha-D-glucosamine <=> Undecaprenyl-diphospho-N-acetylmuramoyl-(N-acetylglucosamine)-L-alanyl-gamma-D-glutamyl-L-lysyl-D-alanyl-D-alanine + UDP (R05662, EC 2.4.1.227). Catalysed by UDP-N-acetylglucosamine--N-acetylmuramyl-(pentapeptide) pyrophosphoryl-undecaprenol N-acetylglucosamine transferase: murG.
Undecaprenyl-diphospho-N-acetylmuramoyl-(N-acetylglucosamine)-L-alanyl-gamma-D-glutamyl-L-lysyl-D-alanyl-D-alanine <=> Undecaprenyl-diphospho-N-acetylmuramoyl-(N-acetylglucosamine)-L-alanyl-D-isoglutaminyl-L-lysyl-D-alanyl-D-alanine. ATP + Undecaprenyl-diphospho-N-acetylmuramoyl-(N-acetylglucosamine)-L-alanyl-gamma-D-glutamyl-L-lysyl-D-alanyl-D-alanine + Ammonia <=> ADP + Orthophosphate + Undecaprenyl-diphospho-N-acetylmuramoyl-(N-acetylglucosamine)-L-alanyl-D-isoglutaminyl-L-lysyl-D-alanyl-D-alanine (R05030, EC 6.3.5.13). Catalysed by lipid II isoglutaminyl synthase (glutamine-hydrolysing): SAIN_0709; lipid II isoglutaminyl synthase (glutamine-hydrolysing): SAIN_0710.
Undecaprenyl-diphospho-N-acetylmuramoyl-(N-acetylglucosamine)-L-alanyl-gamma-D-glutamyl-L-lysyl-D-alanyl-D-alanine <=> Undecaprenyl-diphospho-N-acetylmuramoyl-(N-acetylglucosamine)-L-alanyl-gamma-D-glutamyl-L-lysyl-(L-alanyl)-D-alanyl-D-alanine. L-Alanyl-tRNA + Undecaprenyl-diphospho-N-acetylmuramoyl-(N-acetylglucosamine)-L-alanyl-gamma-D-glutamyl-L-lysyl-D-alanyl-D-alanine <=> tRNA(Ala) + Undecaprenyl-diphospho-N-acetylmuramoyl-(N-acetylglucosamine)-L-alanyl-gamma-D-glutamyl-L-lysyl-(L-alanyl)-D-alanyl-D-alanine (R08779, EC 2.3.2.10). Catalysed by serine/alanine adding enzyme: murM (SAIN_0586).
Undecaprenyl-diphospho-N-acetylmuramoyl-(N-acetylglucosamine)-L-alanyl-gamma-D-glutamyl-L-lysyl-(L-alanyl)-D-alanyl-D-alanine <=> Undecaprenyl-diphospho-N-acetylmuramoyl-(N-acetylglucosamine)-L-alanyl-gamma-D-glutamyl-L-lysyl-(L-alanyl-L-alanyl)-D-alanyl-D-alanine. L-Alanyl-tRNA + Undecaprenyl-diphospho-N-acetylmuramoyl-(N-acetylglucosamine)-L-alanyl-gamma-D-glutamyl-L-lysyl-(L-alanyl)-D-alanyl-D-alanine <=> tRNA(Ala) + Undecaprenyl-diphospho-N-acetylmuramoyl-(N-acetylglucosamine)-L-alanyl-gamma-D-glutamyl-L-lysyl-(L-alanyl-L-alanyl)-D-alanyl-D-alanine (R08780, EC 2.3.2.-). Catalysed by alanine adding enzyme: murN (SAIN_0585), SAIN_1335.
XTP <=> Xanthosine 5'-phosphate. XTP + H2O <=> Xanthosine 5'-phosphate + Diphosphate (R02720, EC 3.6.1.66). Catalysed by XTP/dITP diphosphohydrolase: SAIN_1344.
Pantetheine <=> Pantetheine 4'-phosphate. ATP + Pantetheine <=> ADP + Pantetheine 4'-phosphate (R02971, EC 2.7.1.33). Catalysed by type I pantothenate kinase: coaA.
3-Mercaptolactate <=> Mercaptopyruvate. 3-Mercaptolactate + NAD+ <=> Mercaptopyruvate + NADH + H+ (R03104, EC 1.1.1.27). Catalysed by L-lactate dehydrogenase: ldh, hdhL.
UDP-N-acetylmuramoyl-L-alanine <=> UDP-N-acetylmuramate. ATP + UDP-N-acetylmuramate + L-Alanine <=> ADP + Orthophosphate + UDP-N-acetylmuramoyl-L-alanine (R03193, EC 6.3.2.8). Catalysed by UDP-N-acetylmuramate--alanine ligase: murC (SAIN_1358).
O-Acetyl-L-homoserine <=> L-Cystathionine. O-Acetyl-L-homoserine + L-Cysteine <=> L-Cystathionine + Acetate (R03217, EC 2.5.1.48). Catalysed by cystathionine gamma-synthase: metB.
2-Carboxy-2,5-dihydro-5-oxofuran-2-acetate <=> 2-Oxo-2,3-dihydrofuran-5-acetate. 2-Carboxy-2,5-dihydro-5-oxofuran-2-acetate <=> 2-Oxo-2,3-dihydrofuran-5-acetate + CO2 (R03470, EC 4.1.1.44). Catalysed by 4-carboxymuconolactone decarboxylase: SAIN_0796.
Carbamate <=> Carbamoyl phosphate. ATP + Carbamate <=> ADP + Carbamoyl phosphate (R01395, EC 2.7.2.2, 6.3.5.5). Catalysed by carbamate kinase: arcC; carbamoyl-phosphate synthase large subunit: carB; carbamoyl-phosphate synthase small subunit: carA.
L-Selenocysteine <=> L-Alanine + Hydrogen selenide. L-Selenocysteine + Reduced acceptor <=> Hydrogen selenide + L-Alanine + Acceptor (R03599, EC 4.4.1.16). Catalysed by cysteine desulfurase / selenocysteine lyase: sufS (SAIN_0339).
Phylloquinone <=> Phylloquinol. Phylloquinone + NADH + H+ <=> Phylloquinol + NAD+ (R03816, EC 1.6.5.2). Catalysed by NAD(P)H dehydrogenase (quinone): SAIN_1538.
Glutaminyl-tRNA <=> L-Glutamyl-tRNA(Gln). Glutaminyl-tRNA + L-Glutamate + Orthophosphate + ADP <=> L-Glutamyl-tRNA(Gln) + L-Glutamine + ATP + H2O (R03905, EC 6.3.5.7). Catalysed by aspartyl-tRNA(Asn)/glutamyl-tRNA(Gln) amidotransferase subunit A: gatA (SAIN_1422); aspartyl-tRNA(Asn)/glutamyl-tRNA(Gln) amidotransferase subunit B: gatB (SAIN_1421); aspartyl-tRNA(Asn)/glutamyl-tRNA(Gln) amidotransferase subunit C: gatC (SAIN_1423).
L-Glutamyl-tRNA(Gln) <=> L-Glutamate. ATP + L-Glutamate + tRNA(Gln) <=> AMP + Diphosphate + L-Glutamyl-tRNA(Gln) (R03651, EC 6.1.1.24). Catalysed by nondiscriminating glutamyl-tRNA synthetase: gltX.
L-Selenocysteine <=> L-Selenocystathionine. O-Phosphorylhomoserine + L-Selenocysteine <=> L-Selenocystathionine + Orthophosphate (R04944, EC 2.5.1.48). Catalysed by cystathionine gamma-synthase: metB.
L-Selenocystathionine <=> Selenohomocysteine. L-Selenocystathionine + H2O <=> Selenohomocysteine + Ammonia + Pyruvate (R04941, EC 4.4.1.13). Catalysed by cysteine-S-conjugate beta-lyase: lcd.
Selenohomocysteine <=> L-Selenomethionine. Selenohomocysteine + 5-Methyltetrahydropteroyltri-L-glutamate <=> L-Selenomethionine + Tetrahydropteroyltri-L-glutamate (R09365, EC 2.1.1.14). Catalysed by 5-methyltetrahydropteroyltriglutamate--homocysteine methyltransferase: SAIN_1561.
L-Selenomethionine <=> Selenomethionyl-tRNA(Met). ATP + L-Selenomethionine + tRNA(Met) <=> AMP + Diphosphate + Selenomethionyl-tRNA(Met) (R04773, EC 6.1.1.10). Catalysed by methionyl-tRNA synthetase: metG (SAIN_0491).
L-Selenocysteine <=> L-Selenocystathionine. O-Succinyl-L-homoserine + L-Selenocysteine <=> L-Selenocystathionine + Succinate (R04946, EC 2.5.1.48). Catalysed by cystathionine gamma-synthase: metB.
trans-3-Chloroallyl aldehyde <=> trans-3-Chloro-2-propene-1-ol. trans-3-Chloro-2-propene-1-ol + NAD+ <=> trans-3-Chloroallyl aldehyde + NADH + H+ (R05233, EC 1.1.1.1). Catalysed by acetaldehyde dehydrogenase / alcohol dehydrogenase: adhE.
cis-3-Chloroallyl aldehyde <=> cis-3-Chloro-2-propene-1-ol. cis-3-Chloro-2-propene-1-ol + NAD+ <=> cis-3-Chloroallyl aldehyde + NADH + H+ (R05234, EC 1.1.1.1). Catalysed by acetaldehyde dehydrogenase / alcohol dehydrogenase: adhE.
(R)-Lipoate <=> Lipoyl-AMP. ATP + (R)-Lipoate <=> Diphosphate + Lipoyl-AMP (R07770, EC 6.3.1.20). Catalysed by lipoate---protein ligase: lplA.
N-Acetyl-D-galactosamine <=> N-Acetyl-D-galactosamine 6-phosphate. N-Acetyl-D-galactosamine + Protein N(pi)-phospho-L-histidine <=> N-Acetyl-D-galactosamine 6-phosphate + Protein histidine (R08366, EC 2.7.1.-). Catalysed by N-acetylgalactosamine PTS system EIIA component: SAIN_0223.
D-Galactosamine <=> D-Galactosamine 6-phosphate. D-Galactosamine + Protein N(pi)-phospho-L-histidine <=> D-Galactosamine 6-phosphate + Protein histidine (R08367, EC 2.7.1.-). Catalysed by N-acetylgalactosamine PTS system EIIA component: SAIN_0223.
Maltose 6'-phosphate <=> Maltose. Maltose 6'-phosphate + H2O <=> Maltose + Orthophosphate (R10486, EC 3.1.3.90). Catalysed by maltose 6'-phosphate phosphatase: SAIN_1368.
Propane-1,2-diol <=> Hydroxyacetone. Propane-1,2-diol + NAD+ <=> Hydroxyacetone + NADH + H+ (R10717, EC 1.1.1.6). Catalysed by glycerol dehydrogenase: gldA.
L-Allothreonine <=> L-2-Amino-3-oxobutanoic acid. L-Allothreonine + NADP+ <=> L-2-Amino-3-oxobutanoic acid + NADPH + H+ (R10851, EC 1.1.1.381). Catalysed by 3-hydroxy acid dehydrogenase / malonic semialdehyde reductase: SAIN_1380.
(S)-2-Aminobutanoate <=> 2-Oxobutanoate. (S)-2-Aminobutanoate + 2-Oxoglutarate <=> 2-Oxobutanoate + L-Glutamate (R10991, EC 2.6.1.42). Catalysed by branched-chain amino acid aminotransferase: SAIN_0982.
(R)-Lipoate <=> Enzyme N6-(lipoyl)lysine. ATP + (R)-Lipoate + [Lipoyl-carrier protein]-L-lysine <=> Protein N6-(lipoyl)lysine + AMP + Diphosphate (R11143, EC 6.3.1.20). Catalysed by lipoate---protein ligase: lplA.
Acyl-[acyl-carrier protein] <=> Acyl phosphate. Acyl-[acyl-carrier protein] + Orthophosphate <=> Acyl phosphate + Acyl-carrier protein (R12240, EC 2.3.1.274). Catalysed by phosphate acyltransferase: plsX (SAIN_0043).
(R)-Lipoate <=> Lipoylprotein. ATP + (R)-Lipoate + Glycine cleavage system H <=> Lipoylprotein + AMP + Diphosphate (R12433, EC 6.3.1.20). Catalysed by lipoate---protein ligase: lplA.
Dihydrolipoate <=> Dihydrolipoyl-AMP. ATP + Dihydrolipoate <=> Dihydrolipoyl-AMP + Diphosphate (R12434). Catalysed by lipoate---protein ligase: lplA.
Acyl-[acyl-carrier protein] + Malonyl-[acyl-carrier protein] <=> 3-Oxoacyl-[acyl-carrier protein] + CO2 + Acyl-carrier protein (R02768, EC 2.3.1.179). Catalysed by 3-oxoacyl-[acyl-carrier-protein] synthase II: fabF.

Other genes on the map:
pbp2b (SAIN_1287): putative penicillin binding protein 2B [K00687]
SAIN_0092: hypothetical protein [K02107]
atpB (SAIN_0632): ATP synthase subunit [K02108]
atpF (SAIN_0633): proton-translocating ATPase b subunit [K02109]
atpE (SAIN_0631): ATP synthase subunit [K02110]
atpA (SAIN_0635): ATP synthase subunit alpha [K02111; EC 7.1.2.2, 7.2.2.1]
atpD (SAIN_0637): ATP synthase subunit beta [K02112; EC 7.1.2.2, 7.2.2.1]
atpH (SAIN_0634): ATP synthase subunit delta [K02113]
atpC (SAIN_0638): ATP synthase subunit epsilon [K02114]
atpG (SAIN_0636): ATP synthase subunit gamma [K02115]
ntpA (SAIN_0099): V-type H+-transporting ATPase subunit [K02117; EC 7.1.2.2, 7.2.2.1]
ntpB (SAIN_0100): V-type ATP synthase subunit [K02118]
ntpC (SAIN_0096): V-type sodium ATP synthase subunit [K02119]
ntpD (SAIN_0101): V-type ATP synthase subunit [K02120]
ntpE (SAIN_0095): V-type H+-transporting ATPase subunit E [K02121]
ntpF (SAIN_0097): V-type ATP synthase subunit F [K02122]
ntpI (SAIN_0093): V-type H+-transporting ATPase subunit I [K02123]
ntpK (SAIN_0094): V-type H+-transporting ATPase subunit K [K02124]
nagB (SAIN_0564): putative glucosamine-6-phosphate isomerase [K02564; EC 3.5.99.6]
SAIN_0185: putative penicillin binding protein IIB [K03693]
pbp1a (SAIN_0351): penicillin binding protein 1A [K05366; EC 2.4.99.28, 3.4.16.4]
dacA (SAIN_0341): penicillin-binding protein 3 [K07258; EC 3.4.16.4]
SAIN_1241: serine-type D-Ala-D-Ala carboxypeptidase [K07260; EC 3.4.17.14]
SAIN_1575: surface antigen [K07260; EC 3.4.17.14]
SAIN_0123: penicillin-binding protein [K12555; EC 2.4.99.28, 3.4.16.4]
pbp2X (SAIN_0311): penicillin-binding protein 2/putative cell division protein FtsI [K12556]

Modules complete in this genome:
Cysteine biosynthesis, serine => cysteine (M00021)
C10-C20 isoprenoid biosynthesis, bacteria (M00364)
De novo purine biosynthesis, PRPP + glutamine => IMP (M00048)
Adenine ribonucleotide biosynthesis, IMP => ADP,ATP (M00049)
Guanine ribonucleotide biosynthesis, IMP => GDP,GTP (M00050)
Pyrimidine ribonucleotide biosynthesis, UMP => UDP/UTP,CDP/CTP (M00052)
Deoxyribonucleotide biosynthesis, ADP/GDP/CDP/UDP => dATP/dGTP/dCTP/dUTP (M00053)
C1-unit interconversion, prokaryotes (M00140)
Citrate cycle, first carbon oxidation, oxaloacetate => 2-oxoglutarate (M00010)
Glycolysis, core module involving three-carbon compounds (M00002)
Gluconeogenesis, oxaloacetate => fructose-6P (M00003)
Pentose phosphate pathway (Pentose phosphate cycle) (M00004)
PRPP biosynthesis, ribose-5P => PRPP (M00005)
Pentose phosphate pathway, oxidative phase, glucose-6P => ribulose-5P (M00006)
Glycolysis (Embden-Meyerhof pathway), glucose => pyruvate (M00001)
Pentose phosphate pathway, non-oxidative phase, fructose-6P => ribose-5P (M00007)
Methionine biosynthesis, aspartate => homoserine => methionine (M00017)
Threonine biosynthesis, aspartate => homoserine => threonine (M00018)
Coenzyme A biosynthesis, pantothenate => CoA (M00120)
UDP-Glc biosynthesis, Glc => UDP-Glc (M00549)
Galactose degradation, Leloir pathway, galactose => alpha-D-glucose-1P (M00632)
UDP-Gal biosynthesis, Gal => UDP-Gal (M00554)
F-type ATPase, prokaryotes and chloroplasts (M00157)
V/A-type ATPase, prokaryotes (M00159)
Phosphate acetyltransferase-acetate kinase pathway, acetyl-CoA => acetate (M00579)
Fatty acid biosynthesis, initiation (M00082)
Fatty acid biosynthesis, elongation (M00083)
Pyruvate oxidation, pyruvate => acetyl-CoA (M00307)
Glycogen degradation, glycogen => glucose-6P (M00855)
dTDP-L-Rha biosynthesis, Glc-1P => dTDP-L-Rha (M00793)
Glycogen biosynthesis, glucose-1P => glycogen/starch (M00854)
Pyrimidine deoxyribonucleotide biosynthesis, UDP => dTTP (M00938)
UDP-GlcNAc biosynthesis, prokaryotes, Fru-6P => UDP-GlcNAc (M00909)
UDP-MurNAc biosynthesis, Fru-6P => UDP-MurNAc (M00995)
UDP-Galf biosynthesis, UDP-Glc => UDP-Galf (M01004)
